Cardiolipin Biosynthesis CL(18:4(6Z,9Z,12Z,15Z)/16:0/18:1(9Z)/18:2(9Z,12Z)) (SMP0659640)

Organism: Rattus norvegicus
Category: Metabolite Pathway / Metabolic
Propagated by homology from SMP0219107

Summary
Cardiolipin (CL) is an important component of the inner mitochondrial membrane where it constitutes about 20% of the total lipid composition. It is essential for the optimal function of numerous enzymes that are involved in mitochondrial energy metabolism (Wikipedia). Cardiolipin biosynthesis occurs mainly in the mitochondria, but there also exists an alternative synthesis route for CDP-diacylglycerol that takes place in the endoplasmic reticulum. This second route may supplement this pathway. All membrane-localized enzymes are coloured dark green in the image. First, dihydroxyacetone phosphate (or glycerone phosphate) from glycolysis is used by the cytosolic enzyme glycerol-3-phosphate dehydrogenase [NAD(+)] to synthesize sn-glycerol 3-phosphate. Second, the mitochondrial outer membrane enzyme glycerol-3-phosphate acyltransferase esterifies an acyl-group to the sn-1 position of sn-glycerol 3-phosphate to form 1-acyl-sn-glycerol 3-phosphate (lysophosphatidic acid or LPA). Third, the enzyme 1-acyl-sn-glycerol-3-phosphate acyltransferase converts LPA into phosphatidic acid (PA or 1,2-diacyl-sn-glycerol 3-phosphate) by esterifying an acyl-group to the sn-2 position of the glycerol backbone. PA is then transferred to the inner mitochondrial membrane to continue cardiolipin synthesis. Fourth, magnesium-dependent phosphatidate cytidylyltransferase catalyzes the conversion of PA into CDP-diacylglycerol. Fifth, CDP-diacylglycerol--glycerol-3-phosphate 3-phosphatidyltransferase synthesizes phosphatidylglycerophosphate (PGP). Sixth, phosphatidylglycerophosphatase and protein-tyrosine phosphatase dephosphorylates PGP to form phosphatidylglycerol (PG). Last, cardiolipin synthase catalyzes the synthesis of cardiolipin by transferring a phosphatidyl group from a second CDP-diacylglycerol to PG. It requires a divalent metal cation cofactor.

References
PMID 15057822, PMID 22673903, PMID 15489334, PMID 15632090